Transport in Acholeplasma modicum ATCC 29102
Subsystem of EMBL GEMs Acholeplasma modicum ATCC 29102, a genome-scale metabolic model of Acholeplasma modicum ATCC 29102. It holds 59 reactions and 34 genes.
The model file names no subsystems; reactions are grouped by the subsystem or pathway that their identifiers have in BiGG, VMH, KEGG or MetaCyc, so a group may be only a fragment of its pathway.

reaction | equation | compartment | EC | gene rule | PMID
2 Phosphoglycolate transport inout via proton symport | H+ [extracellular space] + 2-Phosphoglycolate [extracellular space] ⇌ 2-Phosphoglycolate [cytosol] + H+ [cytosol] | several | - | - | -
L arabinitol transport via passive diffusion | L Arabinitol [extracellular space] ⇌ L Arabinitol [cytosol] | several | - | - | -
4 aminobenzoate extracellular to cytosol | 4-Aminobenzoate [extracellular space] ⇌ 4-Aminobenzoate [cytosol] | several | - | - | -
Adenosine transport in via proton symport | Adenosine [extracellular space] + H+ [extracellular space] → Adenosine [cytosol] + H+ [cytosol] | several | - | - | -
L-arabinose transport via proton symport | L-Arabinose [extracellular space] + H+ [extracellular space] ⇌ L-Arabinose [cytosol] + H+ [cytosol] | several | - | WP_051615783.1 | -
Calcium efflux  via ABC system | ATP [cytosol] + Calcium [cytosol] + H2O [cytosol] → ADP [cytosol] + H+ [cytosol] + Phosphate [cytosol] + Calcium [extracellular space] | several | 3.6.3, 3.6.3.8 | WP_026391417.1 | -
Chloride transport via proton antiport (2:1) (periplasm) | H+ [cytosol] + 2 Chloride [extracellular space] ⇌ 2 Chloride [cytosol] + H+ [extracellular space] | several | - | - | -
COAt | CoA [extracellular space] ⇌ CoA [cytosol] | several | - | - | -
Copper export via ATPase | ATP [cytosol] + Cu2+ [cytosol] + H2O [cytosol] → ADP [cytosol] + H+ [cytosol] + Phosphate [cytosol] + Cu2+ [extracellular space] | several | 3.6.3.4 | WP_051615862.1 | -
L cystine transport via ABC system | ATP [cytosol] + H2O [cytosol] + L-Cystathionine [extracellular space] → ADP [cytosol] + L-Cystathionine [cytosol] + H+ [cytosol] + Phosphate [cytosol] | several | - | - | -
D-alanine transport via proton symport | D-Alanine [extracellular space] + H+ [extracellular space] ⇌ D-Alanine [cytosol] + H+ [cytosol] | several | - | - | -
Dodecanoate transport via proton symport | Dodecanoate (n-C12:0) [periplasm] + H+ [periplasm] → Dodecanoate (n-C12:0) [cytosol] + H+ [cytosol] | several | - | - | -
Dextrin transport in via proton symport | H+ [extracellular space] + Dextrin [extracellular space] → H+ [cytosol] + Dextrin [cytosol] | several | - | - | -
Iron (II) transport via ABC system | ATP [cytosol] + H2O [cytosol] + Fe2+ [extracellular space] → ADP [cytosol] + Fe2+ [cytosol] + H+ [cytosol] + Phosphate [cytosol] | several | - | WP_026391440.1 | -
Folate transport via proton simport | H+ [extracellular space] + Folate [extracellular space] ⇌ H+ [cytosol] + Folate [cytosol] | several | - | - | -
Fumarate reversible transport via symport | Fumarate [extracellular space] + H+ [extracellular space] ⇌ Fumarate [cytosol] + H+ [cytosol] | several | - | - | -
D-galactose transport via ABC system | ATP [cytosol] + H2O [cytosol] + D-Galactose [extracellular space] → ADP [cytosol] + D-Galactose [cytosol] + H+ [cytosol] + Phosphate [cytosol] | several | 3.6.3.17 | WP_026391370.1 and WP_026391371.1 and WP_035344713.1 | -
Galactitol transport via PEP:Pyr PTS | Phosphoenolpyruvate [cytosol] + Galactitol [extracellular space] → Galactitol 1-phosphate [cytosol] + Pyruvate [cytosol] | several | - | - | -
L-glutamate transport via ABC system | ATP [cytosol] + H2O [cytosol] + L-Glutamate [extracellular space] → ADP [cytosol] + L-Glutamate [cytosol] + H+ [cytosol] + Phosphate [cytosol] | several | 3.6.3.21 | WP_026391970.1 and WP_035344765.1 | -
Glucan transport via ATP transporter | ATP [cytosol] + H2O [cytosol] + Beta-1,3/1,4-glucan (Barley, n=6, Glc beta1->3,4 Glc) [extracellular space] → ADP [cytosol] + H+ [cytosol] + Phosphate [cytosol] + Beta-1,3/1,4-glucan (Barley, n=6, Glc beta1->3,4 Glc) [cytosol] | several | - | - | -
Glucan transport via ATP transporter | ATP [cytosol] + H2O [cytosol] + Beta-1,3/1,4-glucan (Barley, n=4, Glc beta1->3,4 Glc) [extracellular space] → ADP [cytosol] + H+ [cytosol] + Phosphate [cytosol] + Beta-1,3/1,4-glucan (Barley, n=4, Glc beta1->3,4 Glc) [cytosol] | several | - | - | -
Na+/glutamate symport | L-Glutamate [extracellular space] + Sodium [extracellular space] → L-Glutamate [cytosol] + Sodium [cytosol] | several | - | WP_051615756.1 | -
Sn-Glycerol 3-phosphate transport via ABC system | ATP [cytosol] + H2O [cytosol] + Glycerol 3-phosphate [extracellular space] → ADP [cytosol] + Glycerol 3-phosphate [cytosol] + H+ [cytosol] + Phosphate [cytosol] | several | 3.6.3.20 | WP_026391976.1 and WP_026391978.1 and WP_035345384.1 | -
Hexadecanoate transport via proton symport | H+ [periplasm] + Hexadecanoate (n-C16:0) [periplasm] → H+ [cytosol] + Hexadecanoate (n-C16:0) [cytosol] | several | - | - | -
L histidine reversible transport via proton symport | H+ [extracellular space] + L-Histidine [extracellular space] ⇌ H+ [cytosol] + L-Histidine [cytosol] | several | - | - | -
Indoleacetaldehyde transport  extracellular | Indole 3 acetaldehyde [cytosol] ⇌ Indole 3 acetaldehyde [extracellular space] | several | - | - | -
L-isoleucine transport via ABC system | ATP [cytosol] + H2O [cytosol] + L-Isoleucine [extracellular space] → ADP [cytosol] + H+ [cytosol] + L-Isoleucine [cytosol] + Phosphate [cytosol] | several | - | - | -
L isoleucine reversible transport via proton symport | H+ [extracellular space] + L-Isoleucine [extracellular space] ⇌ H+ [cytosol] + L-Isoleucine [cytosol] | several | - | - | -
L-leucine transport via ABC system | ATP [cytosol] + H2O [cytosol] + L-Leucine [extracellular space] → ADP [cytosol] + H+ [cytosol] + L-Leucine [cytosol] + Phosphate [cytosol] | several | - | - | -
L LACt3 | L-Lactate [cytosol] + H+ [extracellular space] → H+ [cytosol] + L-Lactate [extracellular space] | several | - | - | -
Laminoribiose transport via ABC-transporter | ATP [cytosol] + H2O [cytosol] + Laminaribiose [extracellular space] → ADP [cytosol] + H+ [cytosol] + Phosphate [cytosol] + Laminaribiose [cytosol] | several | - | - | -
Maltose transport via ABC system | ATP [cytosol] + H2O [cytosol] + Maltose [extracellular space] → ADP [cytosol] + H+ [cytosol] + Maltose [cytosol] + Phosphate [cytosol] | several | 3.6.3.19 | WP_026391762.1 and WP_051615747.1 and WP_051615804.1 | -
Maltotriose transport via ABC system | ATP [cytosol] + H2O [cytosol] + Maltotriose [extracellular space] → ADP [cytosol] + H+ [cytosol] + Maltotriose [cytosol] + Phosphate [cytosol] | several | 3.6.3 | - | -
MAN1P transport inout via proton symport | H+ [extracellular space] + D-Mannose 1-phosphate [extracellular space] ⇌ H+ [cytosol] + D-Mannose 1-phosphate [cytosol] | several | - | - | -
MAN6P transport inout via proton symport | H+ [extracellular space] + D-Mannose 6-phosphate [extracellular space] ⇌ H+ [cytosol] + D-Mannose 6-phosphate [cytosol] | several | - | - | -
L-methionine transport via ABC system | ATP [cytosol] + H2O [cytosol] + L-Methionine [extracellular space] → ADP [cytosol] + H+ [cytosol] + L-Methionine [cytosol] + Phosphate [cytosol] | several | - | WP_026391506.1 and WP_026391601.1 and WP_026391602.1 | -
Magnesium transport in/out via permease (no H+) | Magnesium [extracellular space] → Magnesium [cytosol] | several | - | WP_026391303.1 | -
Manganese transport via ABC system | ATP [cytosol] + H2O [cytosol] + Mn2+ [extracellular space] → ADP [cytosol] + H+ [cytosol] + Mn2+ [cytosol] + Phosphate [cytosol] | several | 3.6.3.35 | WP_026392116.1 and WP_026392118.1 and WP_035345474.1 and WP_051615852.1 | -
NADH: quinone oxidoreductas, NQR-type | 4 H+ [cytosol] + Sodium [cytosol] + NADH [cytosol] + Ubiquinone-8 [cytosol] → NAD+ [cytosol] + Ubiquinol-8 [cytosol] + 3 H+ [periplasm] + Sodium [periplasm] | several | - | - | -
O-antigen unit (O5) translocase | H+ [periplasm] + Undecaprenyl diphosphate galactose-rhamnose-mannose-abequose-acetyl [cytosol] → H+ [cytosol] + Undecaprenyl diphosphate galactose-rhamnose-mannose-abequose-acetyl [periplasm] | several | - | - | -
O-antigen unit (O5) translocase | Undecaprenyl diphosphate galactose-rhamnose-mannose-abequose-acetyl [periplasm] → Undecaprenyl diphosphate galactose-rhamnose-mannose-abequose-acetyl [extracellular space] | several | - | - | -
Octadecenoate transport via proton symport | H+ [periplasm] + Octadecenoate (n-C18:1) [periplasm] → H+ [cytosol] + Octadecenoate (n-C18:1) [cytosol] | several | - | - | -
Pdima translocase | Phthiocerol dimycocerosate A (Mtb) [cytosol] → Phthiocerol dimycocerosate A (Mtb) [extracellular space] | several | - | - | -
L phenylalanine reversible transport via proton symport | H+ [extracellular space] + L-Phenylalanine [extracellular space] ⇌ H+ [cytosol] + L-Phenylalanine [cytosol] | several | - | - | -
Phosphate transport via ABC system | ATP [cytosol] + H2O [cytosol] + Phosphate [extracellular space] → ADP [cytosol] + H+ [cytosol] + 2 Phosphate [cytosol] | several | 3.6.3.27 | WP_026391741.1 or (WP_026391741.1 and WP_035345078.1 and WP_051615797.1 and WP_051615798.1) | -
Phosphate transport in/out via three Na+ symporter | 3 Sodium [extracellular space] + Phosphate [extracellular space] → 3 Sodium [cytosol] + Phosphate [cytosol] | several | - | WP_026391680.1 | -
Raffinose transport in via proton symport | H+ [extracellular space] + Raffinose [extracellular space] → H+ [cytosol] + Raffinose [cytosol] | several | - | - | -
Riboflavin transport in via proton symport | H+ [extracellular space] + Riboflavin [extracellular space] → H+ [cytosol] + Riboflavin [cytosol] | several | - | - | -
Succinate efflux via proton symport | H+ [cytosol] + Succinate [cytosol] → H+ [extracellular space] + Succinate [extracellular space] | several | - | WP_026391662.1 | -
Sulfate transport via ABC system | ATP [cytosol] + H2O [cytosol] + Sulfate [extracellular space] → ADP [cytosol] + H+ [cytosol] + Phosphate [cytosol] + Sulfate [cytosol] | several | 3.6.3.25 | - | -
L threonine reversible transport via proton symport | H+ [extracellular space] + L-Threonine [extracellular space] ⇌ H+ [cytosol] + L-Threonine [cytosol] | several | - | - | -
Trehalose transport via PEP:Pyr PTS | Phosphoenolpyruvate [cytosol] + Trehalose [extracellular space] → Pyruvate [cytosol] + Alpha,alpha'-Trehalose 6-phosphate [cytosol] | several | 2.7.1.69 | - | -
L tryptophan reversible transport via proton symport | H+ [extracellular space] + L-Tryptophan [extracellular space] ⇌ H+ [cytosol] + L-Tryptophan [cytosol] | several | - | - | -
Tetradecanoate transport via proton symport | H+ [periplasm] + Tetradecanoate (n-C14:0) [periplasm] → H+ [cytosol] + Tetradecanoate (n-C14:0) [cytosol] | several | - | - | -
L tyrosine reversible transport via proton symport | H+ [extracellular space] + L-Tyrosine [extracellular space] ⇌ H+ [cytosol] + L-Tyrosine [cytosol] | several | - | - | -
Uracil transport in via proton symport | H+ [extracellular space] + Uracil [extracellular space] → H+ [cytosol] + Uracil [cytosol] | several | - | WP_035345367.1 | -
L valine reversible transport via proton symport | H+ [extracellular space] + L-Valine [extracellular space] ⇌ H+ [cytosol] + L-Valine [cytosol] | several | - | - | -
Cobalt transport via ABC system | ATP [cytosol] + H2O [cytosol] + Co2+ [extracellular space] → ADP [cytosol] + Co2+ [cytosol] + H+ [cytosol] + Phosphate [cytosol] | several | - | WP_026392067.1 and WP_026392068.1 and WP_026392069.1 | -
Cobalt (Co+2) transport via diffusion (extracellular to cytoplasm) | Co2+ [cytosol] ⇌ Co2+ [extracellular space] | several | - | - | -